Glyoxylate and dicarboxylate metabolism in Enterococcus casseliflavus EC20
Subsystem of KBase model GCF_000157355.2, a genome-scale metabolic model of Enterococcus casseliflavus EC20. It holds 7 reactions and 4 genes.
The model file names no subsystems; reactions are grouped by the subsystem or pathway that their identifiers have in BiGG, VMH, KEGG or MetaCyc, so a group may be only a fragment of its pathway.

reaction | equation | compartment | EC | gene rule | PMID
(R)-Glycerate:NAD+ oxidoreductase | NAD + Glycerate <-> NADH + H+ + Tartronate semialdehyde | cytosol | 1.1.1.60 | ECBG_RS06820 | -
(R)-Glycerate:NADP+ oxidoreductase | NADP + Glycerate <-> NADPH + H+ + Tartronate semialdehyde | cytosol | 1.1.1.60 | ECBG_RS06820 | -
hydroxypyruvate aldose-ketose-isomerase | Tartronate semialdehyde -> Hydroxypyruvate | cytosol | 5.3.1.22 | - | -
hydrogen-peroxide:hydrogen-peroxide oxidoreductase | 2 H2O2 -> 2 H2O + O2 | cytosol | 1.11.1.21, 1.11.1.6 | ECBG_RS04445 | -
4-hydroxy-2-oxoglutarate glyoxylate-lyase (pyruvate-forming) | 4-Hydroxy-2-oxoglutarate <-> Pyruvate + Glyoxalate | cytosol | 4.1.3.16, 4.1.3.42 | ECBG_RS09445 | -
2-Phosphoglycolate phosphohydrolase | H2O + 2-Phosphoglycolate -> Phosphate + Glycolate | cytosol | 3.1.3.18 | ECBG_RS03090 | -
hydroxypyruvate carboxy-lyase (glycolaldehyde-forming) | CO2 + Glycolaldehyde -> H+ + Hydroxypyruvate | cytosol | 4.1.1.40 | - | -

Genes: ECBG_RS06820, ECBG_RS04445, ECBG_RS09445, ECBG_RS03090